One subsystem of filtered-Reactions.tbl (DriesClose/Validation-PaRMMoSaHN), a genome-scale metabolic model of an organism or community that the file does not name: 22 reactions and 9 genes.

1. pyruvate:thiamin diphosphate acetaldehydetransferase (decarboxylating), EC 2.2.1.6, 4.1.3.18
   Pyruvate + H+ + TPP -> CO2 + 2-Hydroxyethyl-ThPP  (cytosol)
   Genes: OCPOBL_03995 or OCPOBL_27655

2. Ethanol:NAD+ oxidoreductase, EC 1.1.1.1
   NAD + Ethanol <-> H+ + NADH + Acetaldehyde  (cytosol)
   Genes: OCPOBL_06535 or OCPOBL_08295 or OCPOBL_15640

3. (2R,3S)-3-methylmalate:NAD+ oxidoreductase, EC 1.1.1.85
   NAD + D-erythro-3-Methylmalate -> CO2 + NADH + 2-Oxobutyrate  (cytosol)
   Genes: OCPOBL_03985

4. Glycerol:NAD+ oxidoreductase, EC 1.1.1.1
   NAD + Glycerol <-> H+ + NADH + D-Glyceraldehyde  (cytosol)
   Genes: OCPOBL_02805 or OCPOBL_03470 or OCPOBL_06535 or OCPOBL_08295 or OCPOBL_15640

5. Retinol:NAD+ oxidoreductase, EC 1.1.1.1
   NAD + Retinol <-> H+ + NADH + Retinal  (cytosol)
   Genes: OCPOBL_06535 or OCPOBL_08295 or OCPOBL_15640

6. Propane-1,3-diol:NAD+ 1-oxidoreductase, EC 1.1.1.1
   H+ + NADH + Propanal <-> NAD + Optal  (cytosol)
   Genes: OCPOBL_06535 or OCPOBL_08295 or OCPOBL_10960 or OCPOBL_15640

7. Phenylethylalcohol:NAD+ oxidoreductase, EC 1.1.1.1
   NAD + 2-phenylethanol <-> H+ + NADH + alpha-Tolualdehyde  (cytosol)
   Genes: OCPOBL_06535 or OCPOBL_08295 or OCPOBL_15640

8. (3S)-3-Methyl-2-oxopentanoate carboxy-lyase, EC 4.1.1.72
   H+ + 3MOP -> CO2 + 2-Methylbutanal  (cytosol)

9. 4-Hydroxyphenylethanol:NAD+ oxidoreductase, EC 1.1.1.1
   NAD + Tyrosol <-> H+ + NADH + 4-Hydroxyphenylacetaldehyde  (cytosol)
   Genes: OCPOBL_06535 or OCPOBL_08295 or OCPOBL_15640

10. 3-Isopropylmalate:NAD+ oxidoreductase, EC 1.1.1.85
   NAD + 3-Isopropylmalate <-> H+ + NADH + 2-isopropyl-3-oxosuccinate  (cytosol)
   Genes: OCPOBL_03985

11. rxn03282, EC 1.1.1.1
   NAD + 5beta-Cholestane-3alpha,7alpha,26-triol <-> H+ + NADH + 3alpha,7alpha-Dihydroxy-5beta-cholestan-26-al  (cytosol)
   Genes: OCPOBL_06535 or OCPOBL_08295 or OCPOBL_15640

12. 3,4-Dihydroxyphenylethyleneglycol:NAD+ oxidoreductase, EC 1.1.1.1
   NAD + 3,4-Dihydroxyphenylethyleneglycol <-> H+ + NADH + 3,4-Dihydroxymandelaldehyde  (cytosol)
   Genes: OCPOBL_06535 or OCPOBL_08295 or OCPOBL_15640

13. 3-Methylbutanol:NAD(P) oxidoreductase, EC 1.1.1.1
   NAD + Isoamyl alcohol <-> H+ + NADH + 3-Methylbutanal  (cytosol)
   Genes: OCPOBL_06535 or OCPOBL_08295 or OCPOBL_15640

14. 1-hydroxymethylnaphthalene:NAD+ oxidoreductase, EC 1.1.1.1
   NAD + 1-Naphthalenemethanol <-> H+ + NADH + 1-Naphthaldehyde  (cytosol)
   Genes: OCPOBL_06535 or OCPOBL_08295 or OCPOBL_15640

15. (2-naphthyl)methanol:NAD+ oxidoreductase, EC 1.1.1.1
   NAD + (2-Naphthyl)methanol <-> H+ + NADH + 2-Naphthaldehyde  (cytosol)
   Genes: OCPOBL_06535 or OCPOBL_08295 or OCPOBL_15640

16. Trichloroethanol:NAD+ oxidoreductase, EC 1.1.1.1
   H+ + NADH + Chloral hydrate -> H2O + NAD + Trichloroethanol  (cytosol)
   Genes: OCPOBL_06535 or OCPOBL_08295 or OCPOBL_15640

17. 3-isopropylmalate dehydrogenase, EC 1.1.1.85
   NAD + 3-Isopropylmalate -> CO2 + NADH + 4MOP  (cytosol)
   Genes: OCPOBL_03985

18. alcophosphamide:NAD+ oxidoreductase, EC 1.1.1.1
   H+ + NADH + Aldophosphamide <-> NAD + Alcophosphamide  (cytosol)
   Genes: OCPOBL_06535 or OCPOBL_08295 or OCPOBL_15640

19. 2-phenyl-1,3-propanediol monocarbamate:NAD+ oxidoreductase, EC 1.1.1.1
   NAD + 2-Phenyl-1,3-propanediol monocarbamate <-> H+ + NADH + 3-Carbamoyl-2-phenylpropionaldehyde  (cytosol)
   Genes: OCPOBL_06535 or OCPOBL_08295 or OCPOBL_15640

20. 4-hydroxy-5-phenyltetrahydro-1,3-oxazin-2-one:NAD+ oxidoreductase, EC 1.1.1.1
   NAD + 4-Hydroxy-5-phenyltetrahydro-1,3-oxazin-2-one <-> H+ + NADH + 5-Phenyl-1,3-oxazinane-2,4-dione  (cytosol)
   Genes: OCPOBL_06535 or OCPOBL_08295 or OCPOBL_15640

21. trans-3-Chloro-2-propene-1-ol:NAD+ oxidoreductase, EC 1.1.1.1
   NAD + trans-3-Chloro-2-propene-1-ol <-> H+ + NADH + 3-Chloroallyl aldehyde  (cytosol)
   Genes: OCPOBL_06535 or OCPOBL_08295 or OCPOBL_15640

22. cis-3-Chloro-2-propene-1-ol:NAD+ oxidoreductase, EC 1.1.1.1
   NAD + cis-3-Chloro-2-propene-1-ol <-> H+ + NADH + cis-3-Chloroallyl aldehyde  (cytosol)
   Genes: OCPOBL_06535 or OCPOBL_08295 or OCPOBL_15640

Genes: OCPOBL_03995, OCPOBL_27655, OCPOBL_06535, OCPOBL_08295, OCPOBL_15640, OCPOBL_03985, OCPOBL_02805, OCPOBL_03470, OCPOBL_10960

Subsystem: butanol and isobutanol biosynthesis (engineered)